Microbial metabolism in diverse environments - Tympanuchus pallidicinctus (lesser prairie-chicken)
KEGG pathway tpai01120
Organism: Tympanuchus pallidicinctus (lesser prairie-chicken) (Eukaryotes > Animals > Birds > Galliformes)
Projected from a reference pathway through KEGG orthologs, so not all of it need apply to this organism.
Class: Pathway map

## Pentose phosphate pathway (Pentose phosphate cycle) (module M00004, complete in this genome)
Step 1: beta-D-Glucose 6-phosphate <=> D-Glucono-1,5-lactone 6-phosphate. beta-D-Glucose 6-phosphate + NADP+ <=> D-Glucono-1,5-lactone 6-phosphate + NADPH + H+ (R02736, EC 1.1.1.363, 1.1.1.49). Catalysed by hexose-6-phosphate dehydrogenase: H6PD (128085136).
Step 2: D-Glucono-1,5-lactone 6-phosphate <=> 6-Phospho-D-gluconate. D-Glucono-1,5-lactone 6-phosphate + H2O <=> 6-Phospho-D-gluconate (R02035, EC 3.1.1.31). Catalysed by 6-phosphogluconolactonase: PGLS (128074229).
Step 3: 6-Phospho-D-gluconate <=> D-Ribulose 5-phosphate. 6-Phospho-D-gluconate + NADP+ <=> D-Ribulose 5-phosphate + CO2 + NADPH + H+ (R01528, EC 1.1.1.44). Catalysed by 6-phosphogluconate dehydrogenase: PGD (128084841). Alternatively: 6-Phospho-D-gluconate + NAD+ <=> D-Ribulose 5-phosphate + CO2 + NADH + H+ (R10221, EC 1.1.1.343). Catalysed by 6-phosphogluconate dehydrogenase: PGD.
Step 4: D-Ribulose 5-phosphate <=> D-Xylulose 5-phosphate (R01529, EC 5.1.3.1). Catalysed by ribulose-phosphate 3-epimerase: RPE (128076860).
Step 5: From the product of step 3: D-Ribulose 5-phosphate <=> D-Ribose 5-phosphate. D-Ribose 5-phosphate <=> D-Ribulose 5-phosphate (R01056, EC 5.3.1.6). Catalysed by ribose 5-phosphate isomerase A: RPIA (128080660).
Step 6: D-Ribose 5-phosphate + D-Xylulose 5-phosphate <=> Sedoheptulose 7-phosphate + D-Glyceraldehyde 3-phosphate. Sedoheptulose 7-phosphate + D-Glyceraldehyde 3-phosphate <=> D-Ribose 5-phosphate + D-Xylulose 5-phosphate (R01641, EC 2.2.1.1). Catalysed by transketolase: TKT (128078548).
Step 7: Sedoheptulose 7-phosphate + D-Glyceraldehyde 3-phosphate <=> D-Erythrose 4-phosphate + D-Fructose 6-phosphate (R08575, EC 2.2.1.2). Catalysed by transaldolase: TALDO1 (128087108).
Step 8: D-Erythrose 4-phosphate + D-Xylulose 5-phosphate <=> D-Fructose 6-phosphate + D-Glyceraldehyde 3-phosphate. D-Fructose 6-phosphate + D-Glyceraldehyde 3-phosphate <=> D-Erythrose 4-phosphate + D-Xylulose 5-phosphate (R01067, EC 2.2.1.1). Catalysed by transketolase: TKT.
Step 9: D-Fructose 6-phosphate <=> alpha-D-Glucose 6-phosphate. alpha-D-Glucose 6-phosphate <=> D-Fructose 6-phosphate (R13199, EC 5.3.1.9). Catalysed by glucose-6-phosphate isomerase: GPI (128082325).
Step 10: alpha-D-Glucose 6-phosphate <=> beta-D-Glucose 6-phosphate (R02739, EC 5.3.1.9). Catalysed by glucose-6-phosphate isomerase: GPI.

## Reductive pentose phosphate cycle (Calvin cycle) (module M00165, partly present)
Step 1: CO2 + D-Ribulose 1,5-bisphosphate <=> 3-Phospho-D-glycerate. Reaction R00024. No gene is listed for this step.
Step 2: 3-Phospho-D-glycerate <=> 3-Phospho-D-glyceroyl phosphate. ATP + 3-Phospho-D-glycerate <=> ADP + 3-Phospho-D-glyceroyl phosphate (R01512, EC 2.7.2.3). Catalysed by phosphoglycerate kinase: PGK1 (128076004).
Step 3: 3-Phospho-D-glyceroyl phosphate <=> D-Glyceraldehyde 3-phosphate. D-Glyceraldehyde 3-phosphate + Orthophosphate + NAD+ <=> 3-Phospho-D-glyceroyl phosphate + NADH + H+ (R01061, EC 1.2.1.12). Catalysed by glyceraldehyde 3-phosphate dehydrogenase (phosphorylating): GAPDH (128089857).
Step 4: D-Glyceraldehyde 3-phosphate <=> Glycerone phosphate (R01015, EC 5.3.1.1). Catalysed by triosephosphate isomerase (TIM): TPI1 (128089893).
Step 5: D-Glyceraldehyde 3-phosphate + Glycerone phosphate <=> D-Fructose 1,6-bisphosphate. D-Fructose 1,6-bisphosphate <=> Glycerone phosphate + D-Glyceraldehyde 3-phosphate (R01068, EC 4.1.2.13). Catalysed by fructose-bisphosphate aldolase, class I: ALDOC (128083507), ALDOB (128089326).
Step 6: D-Fructose 1,6-bisphosphate <=> D-Fructose 6-phosphate. D-Fructose 1,6-bisphosphate + H2O <=> D-Fructose 6-phosphate + Orthophosphate (R00762, EC 3.1.3.11). Catalysed by fructose-1,6-bisphosphatase I: 128089606, 128089607.
Step 7: D-Fructose 6-phosphate + D-Glyceraldehyde 3-phosphate <=> D-Erythrose 4-phosphate + D-Xylulose 5-phosphate. Reaction R01067 (TKT), as in step 8 of module M00004.
Step 8: D-Erythrose 4-phosphate + Glycerone phosphate <=> Sedoheptulose 1,7-bisphosphate. Sedoheptulose 1,7-bisphosphate <=> Glycerone phosphate + D-Erythrose 4-phosphate (R01829, EC 4.1.2.13). Catalysed by fructose-bisphosphate aldolase, class I: ALDOC, ALDOB.
Step 9: From the product of step 7: D-Erythrose 4-phosphate + D-Fructose 6-phosphate <=> Sedoheptulose 7-phosphate + D-Glyceraldehyde 3-phosphate. Reaction R08575 (TALDO1), as in step 7 of module M00004.
Step 10: From the product of step 8: Sedoheptulose 1,7-bisphosphate <=> Sedoheptulose 7-phosphate. Reaction R01845. No gene is listed for this step.
Step 11: Sedoheptulose 7-phosphate + D-Glyceraldehyde 3-phosphate <=> D-Ribose 5-phosphate + D-Xylulose 5-phosphate. Reaction R01641 (TKT), as in step 6 of module M00004.
Step 12: D-Ribose 5-phosphate <=> D-Ribulose 5-phosphate. Reaction R01056 (RPIA), as in step 5 of module M00004.
Step 13: From the product of step 11: D-Xylulose 5-phosphate <=> D-Ribulose 5-phosphate. Reaction R01529 (RPE), as in step 4 of module M00004.
Step 14: D-Ribulose 5-phosphate <=> D-Ribulose 1,5-bisphosphate. Reaction R01523. No gene is listed for this step.

## Further reactions
* Acetyl-CoA <=> Malonyl-CoA. ATP + Acetyl-CoA + HCO3- <=> ADP + Orthophosphate + Malonyl-CoA (R00742, EC 6.4.1.2). Catalysed by acetyl-CoA carboxylase / biotin carboxylase 2: ACACB (128084701); acetyl-CoA carboxylase / biotin carboxylase 1: ACACA (128083538).
* 3-Hydroxypropionyl-CoA <=> Propenoyl-CoA. 3-Hydroxypropionyl-CoA <=> Propenoyl-CoA + H2O (R03045, EC 4.2.1.17). Catalysed by enoyl-CoA hydratase: ECHS1 (128077492); enoyl-CoA hydratase / 3-hydroxyacyl-CoA dehydrogenase / 3,2-trans-enoyl-CoA isomerase: EHHADH (128082767); enoyl-CoA hydratase / long-chain 3-hydroxyacyl-CoA dehydrogenase: HADHA (128084877).
* Propanoyl-CoA <=> (S)-Methylmalonyl-CoA. ATP + Propanoyl-CoA + HCO3- <=> ADP + Orthophosphate + (S)-Methylmalonyl-CoA (R01859, EC 6.4.1.3). Catalysed by propionyl-CoA carboxylase alpha subunit: PCCA (128092229); propionyl-CoA carboxylase beta subunit: PCCB (128082774).
* (S)-Methylmalonyl-CoA <=> (R)-Methylmalonyl-CoA. (R)-Methylmalonyl-CoA <=> (S)-Methylmalonyl-CoA (R02765, EC 5.1.99.1). Catalysed by methylmalonyl-CoA/ethylmalonyl-CoA epimerase: MCEE (128075529).
* (R)-Methylmalonyl-CoA <=> Succinyl-CoA (R00833, EC 5.4.99.2). Catalysed by methylmalonyl-CoA mutase: MMUT (128084867).
* Succinate <=> Fumarate. Quinone + Succinate <=> Hydroquinone + Fumarate (R02164, EC 1.3.5.1). Catalysed by succinate dehydrogenase (ubiquinone) flavoprotein subunit: SDHA (128091438); succinate dehydrogenase (ubiquinone) iron-sulfur subunit: SDHB (128085152); succinate dehydrogenase (ubiquinone) cytochrome b560 subunit: SDHC (128092057); succinate dehydrogenase (ubiquinone) membrane anchor subunit: SDHD (128087480).
* Fumarate <=> (S)-Malate. (S)-Malate <=> Fumarate + H2O (R01082, EC 4.2.1.2). Catalysed by fumarate hydratase, class II: FH (128091439).
* Crotonoyl-CoA <=> (S)-3-Hydroxybutanoyl-CoA. (S)-3-Hydroxybutanoyl-CoA <=> Crotonoyl-CoA + H2O (R03026, EC 4.2.1.17). Catalysed by enoyl-CoA hydratase: ECHS1; enoyl-CoA hydratase / 3-hydroxyacyl-CoA dehydrogenase / 3,2-trans-enoyl-CoA isomerase: EHHADH; enoyl-CoA hydratase / long-chain 3-hydroxyacyl-CoA dehydrogenase: HADHA.
* (S)-3-Hydroxybutanoyl-CoA <=> Acetoacetyl-CoA. (S)-3-Hydroxybutanoyl-CoA + NAD+ <=> Acetoacetyl-CoA + NADH + H+ (R01975, EC 1.1.1.35). Catalysed by 3-hydroxyacyl-CoA dehydrogenase: HADH (128079994); enoyl-CoA hydratase / 3-hydroxyacyl-CoA dehydrogenase / 3,2-trans-enoyl-CoA isomerase: EHHADH.
* Acetoacetyl-CoA <=> Acetyl-CoA. 2 Acetyl-CoA <=> CoA + Acetoacetyl-CoA (R00238, EC 2.3.1.9). Catalysed by acetyl-CoA C-acetyltransferase: ACAT1 (128074792), ACAT2 (128076590).
* Oxaloacetate <=> (S)-Malate. (S)-Malate + NAD+ <=> Oxaloacetate + NADH + H+ (R00342, EC 1.1.1.37). Catalysed by malate dehydrogenase: MDH1 (128088588); malate dehydrogenase: MDH2 (128083336).
* 2-Oxoglutarate <=> Isocitrate. Isocitrate + NADP+ <=> 2-Oxoglutarate + CO2 + NADPH + H+ (R00267, EC 1.1.1.42). Catalysed by isocitrate dehydrogenase: IDH2 (128075661), IDH1 (128077213).
* Isocitrate <=> cis-Aconitate. Isocitrate <=> cis-Aconitate + H2O (R01900, EC 4.2.1.3). Catalysed by aconitate hydratase: ACO2 (128073102), ACO1 (128089740).
* cis-Aconitate <=> Citrate. Citrate <=> cis-Aconitate + H2O (R01325, EC 4.2.1.3). Catalysed by aconitate hydratase: ACO2, ACO1.
* Citrate <=> Acetyl-CoA. ATP + Citrate + CoA <=> ADP + Orthophosphate + Acetyl-CoA + Oxaloacetate (R00352, EC 2.3.3.8). Catalysed by ATP citrate (pro-S)-lyase: ACLY (128089165).
* (2S)-Ethylmalonyl-CoA <=> (2R)-Ethylmalonyl-CoA (R09979, EC 5.1.99.1). Catalysed by methylmalonyl-CoA/ethylmalonyl-CoA epimerase: MCEE.
* Oxaloacetate + Acetyl-CoA <=> Citrate. Citrate + CoA <=> Acetyl-CoA + H2O + Oxaloacetate (R00351, EC 2.3.3.1). Catalysed by citrate synthase: CS (128071945).
* Isocitrate <=> Oxalosuccinate. Isocitrate + NADP+ <=> Oxalosuccinate + NADPH + H+ (R01899, EC 1.1.1.42). Catalysed by isocitrate dehydrogenase: IDH2, IDH1.
* Oxalosuccinate <=> 2-Oxoglutarate. Oxalosuccinate <=> 2-Oxoglutarate + CO2 (R00268, EC 1.1.1.42). Catalysed by isocitrate dehydrogenase: IDH2, IDH1.
* 2-Oxoglutarate <=> L-Glutamate. L-Glutamate + NADP+ + H2O <=> 2-Oxoglutarate + Ammonia + NADPH + H+ (R00248, EC 1.4.1.3). Catalysed by glutamate dehydrogenase (NAD(P)+): GLUD1 (128078184).
* L-2-Aminoadipate <=> 2-Oxoadipate. L-2-Aminoadipate + 2-Oxoglutarate <=> 2-Oxoadipate + L-Glutamate (R01939, EC 2.6.1.39). Catalysed by kynurenine/2-aminoadipate aminotransferase: AADAT (128084259).
* Glycine <=> L-Serine. 5,10-Methylenetetrahydrofolate + Glycine + H2O <=> Tetrahydrofolate + L-Serine (R00945, EC 2.1.2.1). Catalysed by glycine hydroxymethyltransferase: SHMT2 (128071960), SHMT1 (128079275).
* L-Serine <=> Hydroxypyruvate. L-Serine + Glyoxylate <=> Hydroxypyruvate + Glycine (R00588, EC 2.6.1.45). Catalysed by alanine-glyoxylate transaminase / serine-glyoxylate transaminase / serine-pyruvate transaminase: AGXT (128081828).
* Hydroxypyruvate <=> D-Glycerate. D-Glycerate + NAD+ <=> Hydroxypyruvate + NADH + H+ (R01388, EC 1.1.1.81). Catalysed by glyoxylate/hydroxypyruvate reductase: GRHPR (128089760).
* D-Glycerate <=> 2-Phospho-D-glycerate. D-Glycerate + ATP <=> 2-Phospho-D-glycerate + ADP (R08572, EC 2.7.1.165). Catalysed by glycerate 2-kinase: GLYCTK (128078293).
* 2-Phospho-D-glycerate <=> Phosphoenolpyruvate. 2-Phospho-D-glycerate <=> Phosphoenolpyruvate + H2O (R00658, EC 4.2.1.11). Catalysed by enolase 1/2/3: ENO1 (128084950), ENO2 (128089887).
* 5-Carboxy-2-pentenoyl-CoA <=> (3S)-3-Hydroxyadipyl-CoA. 5-Carboxy-2-pentenoyl-CoA + H2O <=> (3S)-3-Hydroxyadipyl-CoA (R06942, EC 4.2.1.17). Catalysed by enoyl-CoA hydratase: ECHS1; enoyl-CoA hydratase / 3-hydroxyacyl-CoA dehydrogenase / 3,2-trans-enoyl-CoA isomerase: EHHADH; enoyl-CoA hydratase / long-chain 3-hydroxyacyl-CoA dehydrogenase: HADHA.
* (3S)-3-Hydroxyadipyl-CoA <=> 3-Oxoadipyl-CoA. (3S)-3-Hydroxyadipyl-CoA + NAD+ <=> 3-Oxoadipyl-CoA + NADH + H+ (R06941, EC 1.1.1.35). Catalysed by 3-hydroxyacyl-CoA dehydrogenase: HADH; enoyl-CoA hydratase / 3-hydroxyacyl-CoA dehydrogenase / 3,2-trans-enoyl-CoA isomerase: EHHADH.
* Oxaloacetate <=> L-Aspartate. L-Aspartate + 2-Oxoglutarate <=> Oxaloacetate + L-Glutamate (R00355, EC 2.6.1.1). Catalysed by aspartate aminotransferase, cytoplasmic: GOT1 (128078033); aspartate aminotransferase, mitochondrial: GOT2 (128081797).
* Pyruvate <=> L-Alanine. L-Alanine + 2-Oxoglutarate <=> Pyruvate + L-Glutamate (R00258, EC 2.6.1.2). Catalysed by alanine transaminase: GPT2 (128081890).
* Acetate <=> Acetyl-CoA. ATP + Acetate + CoA <=> AMP + Diphosphate + Acetyl-CoA (R00235, EC 6.2.1.1). Catalysed by acetyl-CoA synthetase: ACSS1 (128077235), ACSS2 (128081127), 128087142.
* Formate + Tetrahydrofolate <=> 10-Formyltetrahydrofolate. Tetrahydrofolate + Formate + ATP <=> ADP + Orthophosphate + 10-Formyltetrahydrofolate (R00943, EC 6.3.4.3). Catalysed by methylenetetrahydrofolate dehydrogenase (NADP+) / methenyltetrahydrofolate cyclohydrolase / formyltetrahydrofolate synthetase: MTHFD1 (128086705).
* 10-Formyltetrahydrofolate <=> 5,10-Methenyltetrahydrofolate. 5,10-Methenyltetrahydrofolate + H2O <=> 10-Formyltetrahydrofolate + H+ (R01655, EC 3.5.4.9). Catalysed by methylenetetrahydrofolate dehydrogenase (NADP+) / methenyltetrahydrofolate cyclohydrolase / formyltetrahydrofolate synthetase: MTHFD1.
* 5,10-Methenyltetrahydrofolate <=> 5,10-Methylenetetrahydrofolate. 5,10-Methylenetetrahydrofolate + NADP+ <=> 5,10-Methenyltetrahydrofolate + NADPH (R01220, EC 1.5.1.5). Catalysed by methylenetetrahydrofolate dehydrogenase (NADP+) / methenyltetrahydrofolate cyclohydrolase / formyltetrahydrofolate synthetase: MTHFD1.
* (2R)-3-Sulfolactate <=> 3-Sulfopyruvate. (2R)-3-Sulfolactate + NAD+ <=> 3-Sulfopyruvate + NADH + H+ (R07136, EC 1.1.1.37). Catalysed by malate dehydrogenase: MDH1; malate dehydrogenase: MDH2.
* 3-Oxopropanoate <=> Acetyl-CoA. 3-Oxopropanoate + CoA + NAD+ <=> Acetyl-CoA + CO2 + NADH + H+ (R00705, EC 1.2.1.18, 1.2.1.27). Catalysed by malonate-semialdehyde dehydrogenase (acetylating) / methylmalonate-semialdehyde dehydrogenase: ALDH6A1 (128086265).
* 3-Oxopropanoate <=> Acetyl-CoA. 3-Oxopropanoate + CoA + NADP+ <=> Acetyl-CoA + CO2 + NADPH + H+ (R00706, EC 1.2.1.18). Catalysed by malonate-semialdehyde dehydrogenase (acetylating) / methylmalonate-semialdehyde dehydrogenase: ALDH6A1.
* Glycerone <=> Glycerone phosphate. ATP + Glycerone <=> ADP + Glycerone phosphate (R01011, EC 2.7.1.29). Catalysed by triose/dihydroxyacetone kinase / FAD-AMP lyase (cyclizing): TKFC (128087096).
* D-Fructose 6-phosphate <=> D-Fructose 1,6-bisphosphate. ATP + D-Fructose 6-phosphate <=> ADP + D-Fructose 1,6-bisphosphate (R00756, EC 2.7.1.11). Catalysed by 6-phosphofructokinase 1: PFKL (128081765), PFKP (128085548).
* (S)-Malate <=> Pyruvate + CO2. (S)-Malate + NADP+ <=> Pyruvate + CO2 + NADPH + H+ (R00216, EC 1.1.1.40). Catalysed by malate dehydrogenase (oxaloacetate-decarboxylating)(NADP+): ME3 (128074215), ME1 (128080453).
* Sulfate <=> Adenylyl sulfate. ATP + Sulfate <=> Diphosphate + Adenylyl sulfate (R00529, EC 2.7.7.4). Catalysed by 3'-phosphoadenosine 5'-phosphosulfate synthase: PAPSS2 (128077916), PAPSS1 (128079988).
* Adenylyl sulfate <=> 3'-Phosphoadenylyl sulfate. ATP + Adenylyl sulfate <=> ADP + 3'-Phosphoadenylyl sulfate (R00509, EC 2.7.1.25). Catalysed by 3'-phosphoadenosine 5'-phosphosulfate synthase: PAPSS2, PAPSS1.
* Acetaldehyde <=> Acetate. Acetaldehyde + NAD+ + H2O <=> Acetate + NADH + H+ (R00710, EC 1.2.1.3). Catalysed by aldehyde dehydrogenase (NAD+): ALDH3A2 (128083716), ALDH2 (128084723); aldehyde dehydrogenase family 9 member A1: ALDH9A1 (128072499); aldehyde dehydrogenase family 7 member A1: ALDH7A1 (128089315).
* Acetaldehyde <=> Acetate. Acetaldehyde + NADP+ + H2O <=> Acetate + NADPH + H+ (R00711, EC 1.2.1.5). Catalysed by aldehyde dehydrogenase (NAD(P)+): 128087099, 128087100, 128087102.
* Ethylene oxide <=> Ethylene glycol. Ethylene oxide + H2O <=> Ethylene glycol (R05842, EC 3.3.2.10). Catalysed by soluble epoxide hydrolase / lipid-phosphate phosphatase: EPHX2 (128085308).
* Glycolate <=> Glyoxylate. Glycolate + NADP+ <=> Glyoxylate + NADPH + H+ (R00465, EC 1.1.1.79). Catalysed by glyoxylate/hydroxypyruvate reductase: GRHPR.
* Glycolate <=> Glyoxylate. Glycolate + Oxygen <=> Glyoxylate + Hydrogen peroxide (R00475, EC 1.1.3.15). Catalysed by (S)-2-hydroxy-acid oxidase: HAO1 (128075482), HAO2 (128090435).
* Succinate <=> Succinyl-CoA. ITP + Succinate + CoA <=> IDP + Orthophosphate + Succinyl-CoA (R00727, EC 6.2.1.4). Catalysed by succinyl-CoA synthetase alpha subunit: SUCLG1 (128080658); succinyl-CoA synthetase beta subunit: SUCLA2 (128071648), SUCLG2 (128078726).
* Fumarate + Acetoacetate <=> 4-Fumarylacetoacetate. Acetoacetate + Fumarate <=> 4-Fumarylacetoacetate + H2O (R01364, EC 3.7.1.2). Catalysed by fumarylacetoacetase: FAH (128075349).
* Pyruvate <=> Phosphoenolpyruvate. ATP + Pyruvate <=> ADP + Phosphoenolpyruvate (R00200, EC 2.7.1.40). Catalysed by pyruvate kinase: PKM (128075388).
* Pyruvate <=> Acetyl-CoA. Pyruvate + CoA + NAD+ <=> Acetyl-CoA + CO2 + NADH + H+ (R00209, EC 1.2.1.104). Catalysed by pyruvate dehydrogenase E1 component subunit alpha: PDHA1 (128076403); pyruvate dehydrogenase E1 component subunit beta: PDHB (128078696); dihydrolipoyl dehydrogenase: DLD (128079680); pyruvate dehydrogenase E2 component (dihydrolipoyllysine-residue acetyltransferase): DLAT (128087475).
* Succinate semialdehyde <=> Succinate. Succinate semialdehyde + NAD+ + H2O <=> Succinate + NADH + H+ (R00713, EC 1.2.1.24). Catalysed by succinate-semialdehyde dehydrogenase: ALDH5A1 (128087941).
* Oxaloacetate <=> Phosphoenolpyruvate. GTP + Oxaloacetate <=> GDP + Phosphoenolpyruvate + CO2 (R00431, EC 4.1.1.32). Catalysed by phosphoenolpyruvate carboxykinase (GTP): PCK1 (128081067).
* Oxaloacetate <=> Phosphoenolpyruvate. ITP + Oxaloacetate <=> IDP + Phosphoenolpyruvate + CO2 (R00726, EC 4.1.1.32). Catalysed by phosphoenolpyruvate carboxykinase (GTP): PCK1.
* L-Glutamate <=> 2-Oxoglutarate. L-Glutamate + NAD+ + H2O <=> 2-Oxoglutarate + Ammonia + NADH + H+ (R00243, EC 1.4.1.3). Catalysed by glutamate dehydrogenase (NAD(P)+): GLUD1.
* 2-Oxoglutarate <=> Succinyl-CoA. 2-Oxoglutarate + CoA + NAD+ <=> Succinyl-CoA + CO2 + NADH + H+ (R08549, EC 1.2.1.105). Catalysed by 2-oxoglutarate dehydrogenase E1 component: OGDHL (128078003), OGDH (128090209); dihydrolipoyl dehydrogenase: DLD; 2-oxoglutarate dehydrogenase E2 component (dihydrolipoamide succinyltransferase): DLST (128086965).
* L-Glutamate <=> 4-Aminobutanoate. L-Glutamate <=> 4-Aminobutanoate + CO2 (R00261, EC 4.1.1.15). Catalysed by glutamate decarboxylase: GAD1 (128077118), GAD2 (128086142).
* 4-Aminobutanoate <=> Succinate semialdehyde. 4-Aminobutanoate + 2-Oxoglutarate <=> Succinate semialdehyde + L-Glutamate (R01648, EC 2.6.1.19). Catalysed by 4-aminobutyrate aminotransferase / (S)-3-amino-2-methylpropionate transaminase: ABAT (128079197).
* L-Glutamate <=> L-Glutamyl-tRNA(Glu). tRNA(Glu) + L-Glutamate + ATP <=> L-Glutamyl-tRNA(Glu) + Diphosphate + AMP (R05578, EC 6.1.1.17). Catalysed by glutamyl-tRNA synthetase: EARS2 (128079390); bifunctional glutamyl/prolyl-tRNA synthetase: EPRS1 (128087232).
* 5-Aminolevulinate <=> Porphobilinogen. 2 5-Aminolevulinate <=> Porphobilinogen + 2 H2O (R00036, EC 4.2.1.24). Catalysed by porphobilinogen synthase: ALAD (128079479).
* Porphobilinogen <=> Hydroxymethylbilane. 4 Porphobilinogen + H2O <=> Hydroxymethylbilane + 4 Ammonia (R00084, EC 2.5.1.61). Catalysed by hydroxymethylbilane synthase: HMBS (128087638).
* Hydroxymethylbilane <=> Uroporphyrinogen III. Hydroxymethylbilane <=> Uroporphyrinogen III + H2O (R03165, EC 4.2.1.75). Catalysed by uroporphyrinogen-III synthase: UROS (128077543).
* Isocitrate <=> 2-Oxoglutarate. Isocitrate + NAD+ <=> 2-Oxoglutarate + CO2 + NADH + H+ (R00709, EC 1.1.1.41). Catalysed by isocitrate dehydrogenase (NAD+): IDH3B (128072961), IDH3A (128075107).
* 3-Phospho-D-glycerate <=> 3-Phosphonooxypyruvate. 3-Phospho-D-glycerate + NAD+ <=> 3-Phosphonooxypyruvate + NADH + H+ (R01513, EC 1.1.1.95). Catalysed by D-3-phosphoglycerate dehydrogenase / 2-oxoglutarate reductase: PHGDH (128072250).
* D-Ribose 5-phosphate <=> 5-Phospho-alpha-D-ribose 1-diphosphate. ATP + D-Ribose 5-phosphate <=> AMP + 5-Phospho-alpha-D-ribose 1-diphosphate (R01049, EC 2.7.6.1). Catalysed by ribose-phosphate pyrophosphokinase: PRPS2 (128071697), PRPS1 (128076127).
* L-Pipecolate <=> (S)-2,3,4,5-Tetrahydropyridine-2-carboxylate. L-Pipecolate + Oxygen <=> (S)-2,3,4,5-Tetrahydropyridine-2-carboxylate + Hydrogen peroxide (R02204, EC 1.5.3.7). Catalysed by sarcosine oxidase / L-pipecolate oxidase: PIPOX (128083430).
* L-2-Aminoadipate 6-semialdehyde <=> L-2-Aminoadipate. L-2-Aminoadipate 6-semialdehyde + NAD+ + H2O <=> L-2-Aminoadipate + NADH + H+ (R03102, EC 1.2.1.31). Catalysed by aldehyde dehydrogenase family 7 member A1: ALDH7A1.
* L-2-Aminoadipate 6-semialdehyde <=> L-2-Aminoadipate. L-2-Aminoadipate 6-semialdehyde + NADP+ + H2O <=> L-2-Aminoadipate + NADPH + H+ (R03103, EC 1.2.1.31). Catalysed by aldehyde dehydrogenase family 7 member A1: ALDH7A1.
* L-Serine <=> 5,10-Methylenetetrahydromethanopterin. L-Serine + 5,6,7,8-Tetrahydromethanopterin <=> 5,10-Methylenetetrahydromethanopterin + Glycine + H2O (R09099, EC 2.1.2.1). Catalysed by glycine hydroxymethyltransferase: SHMT2, SHMT1.
* 2-Phospho-D-glycerate <=> 3-Phospho-D-glycerate (R01518, EC 5.4.2.11). Catalysed by 2,3-bisphosphoglycerate-dependent phosphoglycerate mutase: PGAM1 (128077751); bisphosphoglycerate/phosphoglycerate mutase: BPGM (128073371).
* alpha-D-Glucose 6-phosphate <=> beta-D-Fructose 6-phosphate (R02740, EC 5.3.1.9). Catalysed by glucose-6-phosphate isomerase: GPI.
* Homogentisate <=> 4-Maleylacetoacetate. Homogentisate + Oxygen <=> 4-Maleylacetoacetate (R02519, EC 1.13.11.5). Catalysed by homogentisate 1,2-dioxygenase: HGD (128072409).
* 4-Maleylacetoacetate <=> 4-Fumarylacetoacetate (R03181, EC 5.2.1.2). Catalysed by maleylacetoacetate isomerase: GSTZ1 (128085684).
* 3-Fumarylpyruvate <=> Fumarate + Pyruvate. 3-Fumarylpyruvate + H2O <=> Fumarate + Pyruvate (R01085, EC 3.7.1.5). Catalysed by acylpyruvate hydrolase: FAHD1 (128078911).
* Gentisate aldehyde <=> 2,5-Dihydroxybenzoate. 2,5-Dihydroxybenzoate + Hydrogen peroxide <=> Gentisate aldehyde + Oxygen + H2O (R02657, EC 1.2.3.1). Catalysed by aldehyde oxidase: 128077316, AOX1 (128077325).
* S-(Hydroxymethyl)glutathione <=> S-Formylglutathione. S-(Hydroxymethyl)glutathione + NAD+ <=> S-Formylglutathione + NADH + H+ (R06983, EC 1.1.1.284). Catalysed by S-(hydroxymethyl)glutathione dehydrogenase / alcohol dehydrogenase: 128080513.
* S-Formylglutathione <=> Formate. S-Formylglutathione + H2O <=> Formate + Glutathione (R00527, EC 3.1.2.12). Catalysed by S-formylglutathione hydrolase: ESD (128071661).
* 5-Methyltetrahydrofolate <=> 5,10-Methylenetetrahydrofolate. 5-Methyltetrahydrofolate + NADP+ <=> 5,10-Methylenetetrahydrofolate + NADPH + H+ (R01224, EC 1.5.1.53). Catalysed by methylenetetrahydrofolate reductase (NADPH): MTHFR (128084952).
* D-Gluconic acid <=> 6-Phospho-D-gluconate. ATP + D-Gluconic acid <=> ADP + 6-Phospho-D-gluconate (R01737, EC 2.7.1.12). Catalysed by gluconokinase: IDNK (128089402).
* Xanthine <=> Urate. Xanthine + NAD+ + H2O <=> Urate + NADH + H+ (R02103, EC 1.17.1.4). Catalysed by xanthine dehydrogenase/oxidase: XDH (128077512).
* Urate <=> 5-Hydroxyisourate. Urate + Oxygen + H2O <=> 5-Hydroxyisourate + Hydrogen peroxide (R02106, EC 1.7.3.3). Catalysed by urate oxidase: 128072671.
* 5-Hydroxyisourate <=> 5-Hydroxy-2-oxo-4-ureido-2,5-dihydro-1H-imidazole-5-carboxylate. 5-Hydroxyisourate + H2O <=> 5-Hydroxy-2-oxo-4-ureido-2,5-dihydro-1H-imidazole-5-carboxylate (R06601, EC 3.5.2.17). Catalysed by 5-hydroxyisourate hydrolase: 128081998.
* Ammonia <=> L-Glutamine. ATP + L-Glutamate + Ammonia <=> ADP + Orthophosphate + L-Glutamine (R00253, EC 6.3.1.2). Catalysed by glutamine synthetase: GLUL (128072463), 128073159.
* 1,3,7-Trimethyluric acid <=> 3,6,8-Trimethylallantoin. 1,3,7-Trimethyluric acid + Oxygen + 2 H2O <=> 3,6,8-Trimethylallantoin + CO2 + Hydrogen peroxide (R07981, EC 1.7.3.3). Catalysed by urate oxidase: 128072671.
* 3'-Phosphoadenylyl sulfate <=> Adenylyl sulfate. 3'-Phosphoadenylyl sulfate + H2O <=> Adenylyl sulfate + Orthophosphate (R00508, EC 3.1.3.7). Catalysed by 3'(2'), 5'-bisphosphate nucleotidase: BPNT1 (128073477); Golgi-resident PAP phosphatase: BPNT2 (128091421).
* Sulfite <=> Sulfate. Sulfite + Oxygen + H2O <=> Sulfate + Hydrogen peroxide (R00533, EC 1.8.3.1). Catalysed by sulfite oxidase: SUOX (128074188).
* Hydrogen sulfide <=> S-Sulfanylglutathione. Hydrogen sulfide + Glutathione + Quinone <=> S-Sulfanylglutathione + Hydroquinone (R11929, EC 1.8.5.8). Catalysed by eukaryotic sulfide quinone oxidoreductase: SQOR (128075563).
* Methanethiol <=> Hydrogen sulfide. Methanethiol + Oxygen + H2O <=> Hydrogen sulfide + Formaldehyde + Hydrogen peroxide (R01851, EC 1.8.3.4). Catalysed by methanethiol oxidase: 128071914, 128071915, 128071916.
* Thiosulfate <=> Sulfite. Thiosulfate + Cyanide ion <=> Sulfite + Thiocyanate (R01931, EC 2.8.1.1). Catalysed by thiosulfate/3-mercaptopyruvate sulfurtransferase: MPST (128073648), TST (128073650).
* Carbamoyl phosphate <=> Ammonia + CO2. 2 ATP + Ammonia + CO2 + H2O <=> 2 ADP + Orthophosphate + Carbamoyl phosphate (R00149, EC 6.3.4.16). Catalysed by carbamoyl-phosphate synthase (ammonia): CPS1 (128076845).
* D-Glucose 1-phosphate <=> UDP-glucose. UTP + D-Glucose 1-phosphate <=> Diphosphate + UDP-glucose (R00289, EC 2.7.7.9). Catalysed by UTP--glucose-1-phosphate uridylyltransferase: UGP2 (128088536).
* UDP-glucose <=> UDP-glucuronate. UDP-glucose + H2O + 2 NAD+ <=> UDP-glucuronate + 2 NADH + 2 H+ (R00286, EC 1.1.1.22). Catalysed by UDPglucose 6-dehydrogenase: UGDH (128079978).
* O-Phospho-L-serine <=> L-Serine. O-Phospho-L-serine + H2O <=> L-Serine + Orthophosphate (R00582, EC 3.1.3.3). Catalysed by phosphoserine phosphatase: PSPH (128083709).
* Ethanol <=> Acetaldehyde. Ethanol + NADP+ <=> Acetaldehyde + NADPH + H+ (R00746, EC 1.1.1.2). Catalysed by alcohol dehydrogenase (NADP+): AKR1A1 (128072813).
* Ethanol <=> Acetaldehyde. Ethanol + NAD+ <=> Acetaldehyde + NADH + H+ (R00754, EC 1.1.1.1). Catalysed by S-(hydroxymethyl)glutathione dehydrogenase / alcohol dehydrogenase: 128080513.
* D-Fructose <=> D-Fructose 1-phosphate. ATP + D-Fructose <=> ADP + D-Fructose 1-phosphate (R00866, EC 2.7.1.3). Catalysed by ketohexokinase: KHK (128080613).
* D-Fructose 1-phosphate <=> Glycerone phosphate. D-Fructose 1-phosphate <=> Glycerone phosphate + D-Glyceraldehyde (R02568, EC 4.1.2.13). Catalysed by fructose-bisphosphate aldolase, class I: ALDOC, ALDOB.
* alpha-D-Glucose <=> beta-D-Glucose (R01602, EC 5.1.3.3). Catalysed by aldose 1-epimerase: GALM (128078937).
* D-Glucono-1,5-lactone <=> D-Gluconic acid. D-Glucono-1,5-lactone + H2O <=> D-Gluconic acid (R01519, EC 3.1.1.17). Catalysed by gluconolactonase: RGN (128071789), 128071793.
* beta-D-Glucose <=> beta-D-Glucose 6-phosphate. ATP + beta-D-Glucose <=> ADP + beta-D-Glucose 6-phosphate (R01600, EC 2.7.1.1, 2.7.1.2). Catalysed by hexokinase: 128076272, HK1 (128078104), HK3 (128081670); glucokinase: GCK (128090214).
* beta-D-Glucose <=> beta-D-Glucose 6-phosphate. beta-D-Glucose + ADP <=> beta-D-Glucose 6-phosphate + AMP (R09086, EC 2.7.1.147). Catalysed by ADP-dependent glucokinase: ADPGK (128075456).
* alpha-D-Glucose <=> alpha-D-Glucose 6-phosphate. ATP + alpha-D-Glucose <=> ADP + alpha-D-Glucose 6-phosphate (R01786, EC 2.7.1.1, 2.7.1.2). Catalysed by hexokinase: 128076272, HK1, HK3; glucokinase: GCK.
* alpha-D-Glucose <=> alpha-D-Glucose 6-phosphate. alpha-D-Glucose + ADP <=> alpha-D-Glucose 6-phosphate + AMP (R09085, EC 2.7.1.147). Catalysed by ADP-dependent glucokinase: ADPGK.
* D-Glucose 1-phosphate <=> alpha-D-Glucose 6-phosphate (R00959, EC 5.4.2.2). Catalysed by phosphoglucomutase: PGM1 (128072749); phosphoglucomutase / phosphopentomutase: PGM2 (128080755).
* Butanoyl-CoA <=> Crotonoyl-CoA. Butanoyl-CoA + FAD <=> FADH2 + Crotonoyl-CoA (R01175, EC 1.3.8.1). Catalysed by butyryl-CoA dehydrogenase: ACADS (128084144).
* Benzoyl phosphate <=> Benzoate. Benzoyl phosphate + H2O <=> Benzoate + Orthophosphate (R01421, EC 3.6.1.7). Catalysed by acylphosphatase: ACYP2 (128079129), ACYP1 (128086977).
* Pyridoxal <=> 4-Pyridoxate. Pyridoxal + Oxygen + H2O <=> 4-Pyridoxate + Hydrogen peroxide (R01709, EC 1.2.3.1). Catalysed by aldehyde oxidase: 128077316, AOX1.
* Pyridoxamine <=> Pyridoxal. Pyridoxamine + H2O + Oxygen <=> Pyridoxal + Ammonia + Hydrogen peroxide (R01710, EC 1.4.3.5). Catalysed by pyridoxamine 5'-phosphate oxidase: PNPO (128089099).
* Pyridoxine <=> Pyridoxal. Pyridoxine + Oxygen <=> Pyridoxal + Hydrogen peroxide (R01711, EC 1.4.3.5). Catalysed by pyridoxamine 5'-phosphate oxidase: PNPO.
* L-Threonine <=> Glycine. L-Threonine <=> Glycine + Acetaldehyde (R00751, EC 4.1.2.48). Catalysed by threonine aldolase: 128082904.
* (S)-Lactate <=> Pyruvate. (S)-Lactate + NAD+ <=> Pyruvate + NADH + H+ (R00703, EC 1.1.1.27). Catalysed by L-lactate dehydrogenase: LDHB (128084502), 128087014.
* epsilon-Caprolactone <=> 6-Hydroxyhexanoic acid. epsilon-Caprolactone + H2O <=> 6-Hydroxyhexanoic acid (R03751, EC 3.1.1.17). Catalysed by gluconolactonase: RGN, 128071793.
* 6-Hydroxyhexanoic acid <=> Adipate semialdehyde. 6-Hydroxyhexanoic acid + NADP+ <=> Adipate semialdehyde + NADPH + H+ (R05231, EC 1.1.1.2). Catalysed by alcohol dehydrogenase (NADP+): AKR1A1.
* 3-Hydroxy-3-(4-methylpent-3-en-1-yl)glutaryl-CoA <=> 7-Methyl-3-oxo-6-octenoyl-CoA. 3-Hydroxy-3-(4-methylpent-3-en-1-yl)glutaryl-CoA <=> 7-Methyl-3-oxo-6-octenoyl-CoA + Acetate (R08090, EC 4.1.3.4). Catalysed by hydroxymethylglutaryl-CoA lyase: HMGCLL1 (128077575), HMGCL (128088315).
* 3-Hydroxy-5-methylhex-4-enoyl-CoA <=> 5-Methyl-3-oxo-4-hexenoyl-CoA. 3-Hydroxy-5-methylhex-4-enoyl-CoA + NAD+ <=> 5-Methyl-3-oxo-4-hexenoyl-CoA + NADH + H+ (R08094, EC 1.1.1.35). Catalysed by 3-hydroxyacyl-CoA dehydrogenase: HADH.
* O-Phospho-L-serine <=> 3-Phosphonooxypyruvate. O-Phospho-L-serine + 2-Oxoglutarate <=> 3-Phosphonooxypyruvate + L-Glutamate (R04173, EC 2.6.1.52). Catalysed by phosphoserine aminotransferase: PSAT1 (128089399).
* Chloroacetaldehyde <=> Chloroacetic acid. Chloroacetaldehyde + NAD+ + H2O <=> Chloroacetic acid + NADH + H+ (R05286, EC 1.2.1.3). Catalysed by aldehyde dehydrogenase (NAD+): ALDH3A2, ALDH2.
* trans-3-Chloro-2-propene-1-ol <=> trans-3-Chloroallyl aldehyde. trans-3-Chloro-2-propene-1-ol + NAD+ <=> trans-3-Chloroallyl aldehyde + NADH + H+ (R05233, EC 1.1.1.1). Catalysed by S-(hydroxymethyl)glutathione dehydrogenase / alcohol dehydrogenase: 128080513.
* trans-3-Chloroallyl aldehyde <=> trans-3-Chloroacrylic acid. trans-3-Chloroallyl aldehyde + H2O <=> trans-3-Chloroacrylic acid + 2 H+ (R05237, EC 1.2.1.3). Catalysed by aldehyde dehydrogenase (NAD+): ALDH3A2, ALDH2.
* cis-3-Chloro-2-propene-1-ol <=> cis-3-Chloroallyl aldehyde. cis-3-Chloro-2-propene-1-ol + NAD+ <=> cis-3-Chloroallyl aldehyde + NADH + H+ (R05234, EC 1.1.1.1). Catalysed by S-(hydroxymethyl)glutathione dehydrogenase / alcohol dehydrogenase: 128080513.
* cis-3-Chloroallyl aldehyde <=> cis-3-Chloroacrylic acid. cis-3-Chloroallyl aldehyde + H2O <=> cis-3-Chloroacrylic acid + 2 H+ (R05238, EC 1.2.1.3). Catalysed by aldehyde dehydrogenase (NAD+): ALDH3A2, ALDH2.
* Phenylacetaldehyde <=> Phenylacetic acid. Phenylacetaldehyde + NAD+ + H2O <=> Phenylacetic acid + NADH + H+ (R02536, EC 1.2.1.5). Catalysed by aldehyde dehydrogenase (NAD(P)+): 128087099, 128087100, 128087102.
* Phenylacetaldehyde <=> Phenylacetic acid. Phenylacetaldehyde + NADP+ + H2O <=> Phenylacetic acid + NADPH + H+ (R02537, EC 1.2.1.5). Catalysed by aldehyde dehydrogenase (NAD(P)+): 128087099, 128087100, 128087102.
* 1-Hydroxymethylnaphthalene <=> 1-Naphthaldehyde. 1-Hydroxymethylnaphthalene + NAD+ <=> 1-Naphthaldehyde + NADH + H+ (R06917, EC 1.1.1.1). Catalysed by S-(hydroxymethyl)glutathione dehydrogenase / alcohol dehydrogenase: 128080513.
* (2-Naphthyl)methanol <=> 2-Naphthaldehyde. (2-Naphthyl)methanol + NAD+ <=> 2-Naphthaldehyde + NADH + H+ (R06927, EC 1.1.1.1). Catalysed by S-(hydroxymethyl)glutathione dehydrogenase / alcohol dehydrogenase: 128080513.
* 2,4-Diamino-6-nitrotoluene <=> 4-Acetamido-2-amino-6-nitrotoluene. 2,4-Diamino-6-nitrotoluene + Acetyl-CoA <=> 4-Acetamido-2-amino-6-nitrotoluene + CoA (R08036, EC 2.3.1.5). Catalysed by arylamine N-acetyltransferase: 128082059, 128082061, 128082062.
* Citronellyl-CoA <=> Geranoyl-CoA. Citronellyl-CoA + Acceptor <=> Geranoyl-CoA + Reduced acceptor (R08089, EC 1.3.99.-). Catalysed by citronellyl-CoA dehydrogenase: 128085269.

## Other genes on the map
* AMACR (128074577): alpha-methylacyl-CoA racemase [K01796; EC 5.1.99.4]
* PDHX (128086531): pyruvate dehydrogenase protein X component, mitochondrial isoform X1 [K13997]

## Modules complete in this genome
* Pentose phosphate pathway (Pentose phosphate cycle) (M00004)
* Pentose phosphate pathway, oxidative phase, glucose-6P => ribulose-5P (M00006)
* Pentose phosphate pathway, non-oxidative phase, fructose-6P => ribose-5P (M00007)
